One subsystem of AGORA2 Arcobacter butzleri 7h1h, a genome-scale metabolic model of Arcobacter butzleri 7h1h, version 2.01: 9 reactions and 21 genes.

- 2 ATP + L-glutamine + H2O + Bicarbonate → 2 ADP + Carbamoyl phosphate + L-glutamate + 2 H+ + phosphate in the cytosol. Carbamoyl-Phosphate Synthase (Glutamine-Hydrolysing) (EC 6.3.5.5), encoded by A7H1H_RS00630 and A7H1H_RS06790.
- L-aspartate + Carbamoyl phosphate → N-Carbamoyl-L-aspartate + H+ + phosphate in the cytosol. aspartate carbamoyltransferase (EC 2.1.3.2), encoded by A7H1H_RS01300 or WP_020847282.1.
- (S)-dihydroorotate + H2O ⇌ N-Carbamoyl-L-aspartate + H+ in the cytosol. Dihydroorotase (EC 3.5.2.3), encoded by A7H1H_RS01005 or WP_020847245.1.
- ATP + L-glutamine + H2O + UTP → ADP + CTP + L-glutamate + 2 H+ + phosphate in the cytosol. CTP Synthase (Glutamine) (EC 6.3.4.2), encoded by A7H1H_RS10875 or (WP_012012952.1 or A7H1H_RS06265).
- (S)-dihydroorotate + Ubiquinone-8 → Orotate + Ubiquinol-8 in the cytosol. dihydoorotic acid dehydrogenase (quinone8) (EC 1.3.5.2), encoded by A7H1H_RS04340.
- Orotate + 5-Phospho-alpha-D-ribose 1-diphosphate → Orotidine 5-phosphate + Diphosphate in the cytosol. Orotidine-5-phosphate pyrophosphate phosphoribosyltransferase (EC 2.4.2.10), encoded by (A7H1H_RS10990 or WP_020848678.1) or (A7H1H_RS09930 or WP_020848522.1).
- H+ + Orotidine 5-phosphate → CO2 + UMP in the cytosol. Orotidine-5-Phosphate Decarboxylase (EC 4.1.1.23), encoded by A7H1H_RS08730 or WP_020848379.1.
- (S)-dihydroorotate + Menaquinone 8 → Menaquinol 8 + Orotate in the cytosol. dihydroorotic acid (menaquinone-8) (EC 1.3.5.2), encoded by A7H1H_RS04340.
- alpha-D-Ribose 5-phosphate + uracil ⇌ H2O + Pseudouridine 5-phosphate in the cytosol. yUMP synthetase (EC 4.2.1.70), encoded by ((A7H1H_RS10450 or WP_020848594.1) and A7H1H_RS09910) or unknown genes and WP_004510091.1 and A7H1H_RS04950 and unknown gene).

Genes: A7H1H_RS01300, WP_020847282.1, A7H1H_RS00630, A7H1H_RS06790, A7H1H_RS10875, WP_012012952.1, A7H1H_RS06265, A7H1H_RS04340, A7H1H_RS01005, WP_020847245.1, A7H1H_RS08730, WP_020848379.1, A7H1H_RS10990, WP_020848678.1, A7H1H_RS09930, WP_020848522.1, A7H1H_RS10450, WP_020848594.1, A7H1H_RS09910, WP_004510091.1, A7H1H_RS04950

Subsystem: Pyrimidine synthesis